AGORA2 Streptococcus agalactiae BSU167: Alanine and aspartate metabolism
Organism: Streptococcus agalactiae BSU167
8 reactions and 13 genes.

reaction | equation | compartment | EC | gene rule | PMID
Alanine Racemase | L-alanine ⇌ D-alanine | cytosol | 5.1.1.1 | WP_000625941.1 or WP_000369172.1 or SAG0110_RS117175 | -
D-alanine--D-alanine ligase (EC 6.3.2.4) | 2 D-alanine + ATP → ADP + D-Alanyl-D-alanine + H+ + phosphate | cytosol | 6.3.2.4 | - | -
N-Acetyl-L-Aspartate Amidohydrolase | N-acetyl-L-aspartate(2-) + H2O → Acetate + L-aspartate | cytosol | 3.5.1.15 | SAG0110_RS117225 | -
Argininosuccinate Synthase | L-aspartate + ATP + L-citrulline → AMP + N(omega)-(L-Arginino)succinate + H+ + Diphosphate | cytosol | 6.3.4.5 | WP_000514047.1 or SAG0110_RS113045 | -
Argininosuccinate Lyase | N(omega)-(L-Arginino)succinate ⇌ L-arginine + Fumarate | cytosol | 4.3.2.1 | SAG0110_RS113040 or WP_000164582.1 | -
asparagine synthetase | L-aspartate + ATP + Ammonium → AMP + L-asparagine + H+ + Diphosphate | cytosol | 6.3.1.1 | SAG0110_RS122300 | -
L-Asparagine Amidohydrolase / Cyanoamino Acid Metabolism / Nitrogen Metabolism Ec:3.5.1.1 Ec:3.5.1.38 | L-asparagine + H2O → L-aspartate + Ammonium | cytosol | 3.5.1.38 | WP_000723056.1 or SAG0110_RS117200 | -
Aspartate Transaminase | 2-Oxoglutarate + L-aspartate ⇌ L-glutamate + Oxaloacetate | cytosol | 2.6.1.1 | QOR44_RS02875 or SAG0110_RS121940 | -

Genes: WP_000625941.1, WP_000369172.1, SAG0110_RS117175, SAG0110_RS113040, WP_000164582.1, WP_000514047.1, SAG0110_RS113045, SAG0110_RS122300, QOR44_RS02875, SAG0110_RS121940, SAG0110_RS117225, WP_000723056.1, SAG0110_RS117200